Phenylpropanoid biosynthesis in Neosartorya fumigata (strain ATCC MYA-4609 / Af293 / CBS 101355 / FGSC A1100)
Subsystem of Path2Models BMID000000141325, a genome-scale metabolic model of Neosartorya fumigata (strain ATCC MYA-4609 / Af293 / CBS 101355 / FGSC A1100). It holds 10 reactions and 14 genes.
The model assigns no subsystems; reactions are grouped by the KEGG pathway of their KEGG reaction, so a group may be only a fragment of its pathway. Arrows are two-way because the pipeline did not curate directions.

- 4-hydroxycinnamyl alcohol ⇌ p-hydroxyphenyl lignin in the intracellular. Donor:hydrogen-peroxide oxidoreductase (EC 1.11.1.21, 1.11.1.7), encoded by cat2 [AFUA_8G01670]. KEGG R04007.
- coniferol ⇌ guaiacyl lignin in the intracellular. Donor:hydrogen-peroxide oxidoreductase (EC 1.11.1.21, 1.11.1.7), encoded by cat2 [AFUA_8G01670]. KEGG R02596.
- sinapate + CoA + ATP ⇌ diphosphate(3-) + AMP + sinapoyl-CoA(4-) in the intracellular. Sinapate:CoA ligase (AMP-forming) (EC 6.2.1.12), encoded by AFUA_1G13110. KEGG R02221.
- diphosphate(3-) + AMP + 4-coumaroyl-CoA ⇌ CoA + ATP + trans-4-coumarate in the intracellular. 4-Coumarate:CoA ligase (AMP-forming) (EC 6.2.1.12), encoded by AFUA_1G13110. KEGG R01616.
- diphosphate(3-) + AMP + (E)-cinnamoyl-CoA(4-) ⇌ CoA + ATP + (2E)-3-phenylprop-2-enoate in the intracellular. trans-Cinnamate:CoA ligase (AMP-forming) (EC 6.2.1.-, 6.2.1.12), encoded by AFUA_1G13110. KEGG R02255.
- diphosphate(3-) + AMP + caffeoyl-CoA ⇌ CoA + ATP + trans-caffeate in the intracellular. Caffeate:CoA ligase (AMP-forming) (EC 6.2.1.12), encoded by AFUA_1G13110. KEGG R01943.
- diphosphate(3-) + AMP + feruloyl-CoA ⇌ CoA + ATP + ferulate in the intracellular. Ferulate:CoA ligase (AMP-forming) (EC 6.2.1.12, 6.2.1.34), encoded by AFUA_1G13110. KEGG R02194.
- diphosphate(3-) + AMP + 5-hydroxy-feruloyl-CoA ⇌ CoA + ATP + 5-hydroxyferulate in the intracellular. 4-coumarate:CoA ligase (AMP-forming) (EC 6.2.1.12), encoded by AFUA_1G13110. KEGG R06583.
- sinapyl alcohol ⇌ syringal lignin in the intracellular. Donor:hydrogen-peroxide oxidoreductase (EC 1.11.1.21, 1.11.1.7), encoded by cat2 [AFUA_8G01670]. KEGG R03919.
- H2O + cis-beta-D-glucosyl-2-hydroxycinnamate ⇌ cis-2-coumarate + D-glucopyranose in the intracellular. beta-D-Glucosyl-2-coumarinate glucohydrolase (EC 3.2.1.21), encoded by exg12 [AFUA_1G05770] or AFUA_1G14710 or AFUA_1G16400 or exg15 [AFUA_1G17410] or AFUA_3G00230 or AFUA_5G07080 or exg18 [AFUA_5G07190] or exg21 [AFUA_6G03570] or exg20 [AFUA_6G08700] or exg19 [AFUA_6G11910] or AFUA_6G12010 or exg13 [AFUA_7G06140]. KEGG R04998.

Genes: AFUA_1G13110, cat2, exg12, AFUA_1G14710, AFUA_1G16400, exg15, AFUA_3G00230, AFUA_5G07080, exg18, exg21, exg20, exg19, AFUA_6G12010, exg13